One subsystem of Lactobacillus fermentum strain NCC2970 (Tjmoutinho/Lactobacillus), a genome-scale metabolic model of Limosilactobacillus fermentum: 8 reactions and 6 genes.
The model file names no subsystems; reactions are grouped by the subsystem or pathway that their identifiers have in BiGG, VMH, KEGG or MetaCyc, so a group may be only a fragment of its pathway.

1. D-ribulose 5-phosphate formate-lyase (L-3,4-dihydroxybutan-2-one 4-phosphate-forming), EC 4.1.99.12
   D-Ribulose5-phosphate -> Formate + H+ + 3-4-dihydroxy-2-butanone4-phosphate  (cytosol)
   Genes: (1613__SBML_DOTpSBML_DOT__peg_._1712 or 1613__SBML_DOTpSBML_DOT__peg_._867) and 1613__SBML_DOTpSBML_DOT__peg_._1712

2. 5-amino-6-(D-ribitylamino)uracil butanedionetransferase, EC 2.5.1.78
   4--1-D-Ribitylamino-5-aminouracil + 3-4-dihydroxy-2-butanone4-phosphate <-> 2 H2O + Phosphate + H+ + 6-7-Dimethyl-8--1-D-ribityllumazine  (cytosol)
   Genes: 1613__SBML_DOTpSBML_DOT__peg_._1711

3. 6,7-Dimethyl-8-(1-D-ribityl)lumazine:6,7-dimethyl-8-(1-D-ribityl)lumazine 2,3-butanediyltransferase, EC 2.5.1.9
   H+ + 2 6-7-Dimethyl-8--1-D-ribityllumazine -> Riboflavin + 4--1-D-Ribitylamino-5-aminouracil  (cytosol)
   Genes: 1613__SBML_DOTpSBML_DOT__peg_._1713

4. ATP:riboflavin 5'-phosphotransferase, EC 2.7.1.26
   ATP + Riboflavin <-> ADP + FMN + H+  (cytosol)
   Genes: 1613__SBML_DOTpSBML_DOT__peg_._1656 and 1613__SBML_DOTpSBML_DOT__peg_._1656

5. ATP:FMN adenylyltransferase, EC 2.7.7.2
   ATP + FMN -> PPi + FAD  (cytosol)
   Genes: 1613__SBML_DOTpSBML_DOT__peg_._1656 and 1613__SBML_DOTpSBML_DOT__peg_._1656

6. GTP 7,8-8,9-dihydrolase (diphosphate-forming), EC 3.5.4.25
   3 H2O + GTP -> PPi + Formate + 3 H+ + 2,5-Diamino-6-(5'-phosphoribosylamino)-4-pyrimidineone  (cytosol)
   Genes: 1613__SBML_DOTpSBML_DOT__peg_._1712

7. 2,5-Diamino-6-hydroxy-4-(5-phosphoribosylamino)-pyrimidine 2-aminohydrolase, EC 3.5.4.26
   H2O + H+ + 2,5-Diamino-6-(5'-phosphoribosylamino)-4-pyrimidineone -> NH3 + 5-Amino-6--5-phosphoribosylaminouracil  (cytosol)
   Genes: 1613__SBML_DOTpSBML_DOT__peg_._1714 and 1613__SBML_DOTpSBML_DOT__peg_._1714

8. 5-amino-6-(5-phosphoribitylamino)uracil:NADP+ 1'-oxidoreductase, EC 1.1.1.193
   NADP + 5-Amino-6--5-phosphoribitylaminouracil <-> NADPH + H+ + 5-Amino-6--5-phosphoribosylaminouracil  (cytosol)
   Genes: 1613__SBML_DOTpSBML_DOT__peg_._1714 or 1613__SBML_DOTpSBML_DOT__peg_._1714

Subsystem: Riboflavin metabolism